formaldehyde oxidation II (glutathione-dependent) in Nostoc punctiforme
Subsystem of Nostoc-punctiforme (paromita98/RECONSTRUCTION-OF-GENOME-SCALE-METABOLIC-MODEL), a genome-scale metabolic model of Nostoc punctiforme. It holds 4 reactions and 2 genes.

1. S-Formylglutathione hydrolase (rxn00377_c0), EC 3.1.2.12
   H2O + S-Formylglutathione -> H+ + GSH + Formate  (cytosol)
   Genes: NC_010628_1_2811586_2812413

2. S-(hydroxymethyl)glutathione synthase (rxn04791_c0), EC 4.4.1.22
   GSH + Formaldehyde <-> S-(Hydroxymethyl)glutathione  (cytosol)

3. S-(hydroxymethyl)glutathione dehydrogenase (rxn04792_c0), EC 1.1.1.284
   NAD + S-(Hydroxymethyl)glutathione -> H+ + NADH + S-Formylglutathione  (cytosol)
   Genes: NC_010628_1_2386433_2385327

4. S-(hydroxymethyl)glutathione:NADP+ oxidoreductase (rxn04938_c0), EC 1.1.1.284
   NADP + S-(Hydroxymethyl)glutathione -> H+ + NADPH + S-Formylglutathione  (cytosol)
   Genes: NC_010628_1_2386433_2385327